Skeletal Muscle ['T3(81437)'] (ACabbia/tissueModels-distance): Transport, Peroxisomal
Organism: an organism or community that the file does not name
78 reactions and 9 genes.
The model file names no subsystems; reactions are grouped by the subsystem or pathway that their identifiers have in BiGG, VMH, KEGG or MetaCyc, so a group may be only a fragment of its pathway.

reaction | equation | compartment | EC | gene rule | PMID
ACACtx: acetoacetate intracellular transport unknown mechanism | acetoacetate [cytoplasm] ⇌ acetoacetate [peroxisome] | several | - | - | -
ACALDtx: acetaldehyde peroxisomal diffusion | acetaldehyde [peroxisome] ⇌ acetaldehyde [cytoplasm] | several | - | - | -
ADRNCOAtx: fatty acid intracellular transport | (7Z,10Z,13Z,16Z)-docosatetraenoyl-CoA(4-) [cytoplasm] ⇌ (7Z,10Z,13Z,16Z)-docosatetraenoyl-CoA(4-) [peroxisome] | several | - | - | -
AKGtp: AKG transporter, peroxisome | 2-oxoglutarate(2-) [cytoplasm] ⇌ 2-oxoglutarate(2-) [peroxisome] | several | - | - | -
r1148: Active transport | 2-oxoglutarate(2-) [cytoplasm] + isocitrate(3-) [peroxisome] ⇌ 2-oxoglutarate(2-) [peroxisome] + isocitrate(3-) [cytoplasm] | several | - | - | -
ARACHCOAtx: fatty acid intracellular transport | icosanoyl-CoA [cytoplasm] ⇌ icosanoyl-CoA [peroxisome] | several | - | - | -
ARACHDCOAtx: fatty acid intracellular transport | arachidonoyl-CoA(4-) [cytoplasm] ⇌ arachidonoyl-CoA(4-) [peroxisome] | several | - | - | -
C226COAtx: fatty acid intracellular transport | docosahexaenoyl-CoA(4-) [cytoplasm] ⇌ docosahexaenoyl-CoA(4-) [peroxisome] | several | - | - | -
CLPNDCOAtx: fatty acid intracellular transport | (7Z,10Z,13Z,16Z,19Z)-docosapentaenoyl-CoA(4-) [cytoplasm] ⇌ (7Z,10Z,13Z,16Z,19Z)-docosapentaenoyl-CoA(4-) [peroxisome] | several | - | - | -
CO2tp: CO2 peroxisomal transport | CO2 [cytoplasm] ⇌ CO2 [peroxisome] | several | - | - | -
COAtp: coenzyme A transport, peroxisomal | coenzyme A(4-) [cytoplasm] ⇌ coenzyme A(4-) [peroxisome] | several | - | - | -
C4x: esterification of butyrylcoa to butyrylcarnitine for transport | butyryl-CoA(4-) + (R)-carnitine ⇌ O-butanoylcarnitine + coenzyme A(4-) | peroxisome | - | HGNC:2366 | -
C4tcx: transport of bytyrylcarnitine from peroxisomes | O-butanoylcarnitine [peroxisome] ⇌ O-butanoylcarnitine [cytoplasm] | several | - | HGNC:1421 | -
C6COAt: esterification of of hexanoylcoa for transport  into cytosol | (R)-carnitine + hexanoyl-CoA(4-) ⇌ O-hexanoylcarnitine + coenzyme A(4-) | peroxisome | - | HGNC:2366 | -
C6CRNtcx: transport of hexanoylcarnitine into cytosol | O-hexanoylcarnitine [peroxisome] ⇌ O-hexanoylcarnitine [cytoplasm] | several | - | HGNC:1421 | -
CRNtx: carnitine transport peroxisome to mitochondria | O-(4,8-dimethylnonanoyl)carnitine [peroxisome] ⇌ O-(4,8-dimethylnonanoyl)carnitine [mitochondrion] | several | - | - | -
DCSPTN1COAtx: fatty acid intracellular transport | docosa-4,7,10,13,16-pentaenoyl coenzyme A [cytoplasm] ⇌ docosa-4,7,10,13,16-pentaenoyl coenzyme A [peroxisome] | several | - | - | -
DHCHOLESTANATEtm: lipid, flip-flop intracellular transport | 3alpha,7alpha-dihydroxy-5beta-cholestan-26-oic acid [mitochondrion] ⇌ 3alpha,7alpha-dihydroxy-5beta-cholestan-26-oic acid [peroxisome] | several | - | - | -
ETOHtx: ethanol reversible peroxisomal transport | ethanol [cytoplasm] ⇌ ethanol [peroxisome] | several | - | - | -
FADH2tx: FADH2 transporter, peroxisomal | FADH2(2-) [cytoplasm] ⇌ FADH2(2-) [peroxisome] | several | - | - | -
FADtx: FAD transporter, peroxisomal | FAD [cytoplasm] ⇌ FAD [peroxisome] | several | - | - | -
FORMCOAtx: formyl coa transport | formyl-CoA(4-) [peroxisome] ⇌ formyl-CoA(4-) [cytoplasm] | several | - | - | -
FRDPtc: lipid, flip-flop intracellular transport | 2-trans,6-trans-farnesyl diphosphate(3-) [peroxisome] ⇌ 2-trans,6-trans-farnesyl diphosphate(3-) [cytoplasm] | several | - | - | -
FRDPtr: lipid, flip-flop intracellular transport | 2-trans,6-trans-farnesyl diphosphate(3-) [peroxisome] ⇌ 2-trans,6-trans-farnesyl diphosphate(3-) [endoplasmic reticulum] | several | - | - | -
GLXtp: glyoxylate transport, peroxisomal | glyoxylate [cytoplasm] ⇌ glyoxylate [peroxisome] | several | - | - | -
GLYCLTtp: glycolate transport into peroxisome | glycolate [cytoplasm] → glycolate [peroxisome] | several | - | - | -
GLYtp: glycine passive transport to peroxisome | glycine [cytoplasm] ⇌ glycine [peroxisome] | several | - | - | -
H2O2tp: hydrogen peroxide peroxisomal transport via diffusion | hydrogen peroxide [cytoplasm] ⇌ hydrogen peroxide [peroxisome] | several | - | - | -
H2Otp: H2O transport, peroxisomal | H2O [cytoplasm] ⇌ H2O [peroxisome] | several | - | - | -
HDD2COAtx: hdd2coa intracellular transport | (E)-hexadec-2-enoyl-CoA(4-) [cytoplasm] ⇌ (E)-hexadec-2-enoyl-CoA(4-) [peroxisome] | several | - | - | -
HEXCCOAtx: fatty acid intracellular transport | hexacosanoyl-CoA(4-) [cytoplasm] ⇌ hexacosanoyl-CoA(4-) [peroxisome] | several | - | - | -
HMGCOAtx: Hydroxymethylglutaryl-CoA reversible peroxisomal transport | (3S)-3-hydroxy-3-methylglutaryl-CoA [cytoplasm] ⇌ (3S)-3-hydroxy-3-methylglutaryl-CoA [peroxisome] | several | - | - | -
HPYRtp: hydroxypyruate transport, peroxisomal | 3-hydroxypyruvate [cytoplasm] ⇌ 3-hydroxypyruvate [peroxisome] | several | - | - | -
Htx: H transporter, peroxisome | H+ [cytoplasm] ⇌ H+ [peroxisome] | several | - | - | -
IPDPtx: Isopentenyl diphosphate transport (peroxisome) | isopentenyl diphosphate(3-) [peroxisome] ⇌ isopentenyl diphosphate(3-) [cytoplasm] | several | - | - | -
LGNCCOAtx: fatty acid intracellular transport | tetracosanoyl-CoA(4-) [cytoplasm] ⇌ tetracosanoyl-CoA(4-) [peroxisome] | several | - | - | -
NADPHtxu: NADPH transporter, peroxisome | NADPH(4-) [cytoplasm] → NADPH(4-) [peroxisome] | several | - | - | -
NADPtxu: NADP transporter, peroxisome | NADP(3-) [peroxisome] → NADP(3-) [cytoplasm] | several | - | - | -
NAtx: sodium transport via diffusion (perioxisome) | sodium(1+) [cytoplasm] ⇌ sodium(1+) [peroxisome] | several | - | - | -
NH4tp: ammonia peroxisomal transport | ammonium [cytoplasm] ⇌ ammonium [peroxisome] | several | - | - | -
NRVNCCOAtx: fatty acid intracellular transport | (15Z)-tetracosenoyl-CoA(4-) [cytoplasm] ⇌ (15Z)-tetracosenoyl-CoA(4-) [peroxisome] | several | - | - | -
O2Stx: superoxide anion transport via diffusion (peroxisome) | superoxide [cytoplasm] ⇌ superoxide [peroxisome] | several | - | - | -
O2tp: O2  transport, peroxisomal | dioxygen [cytoplasm] ⇌ dioxygen [peroxisome] | several | - | - | -
OCCOAtx: fatty acid intracellular transport | octanoyl-CoA(4-) [cytoplasm] ⇌ octanoyl-CoA(4-) [peroxisome] | several | - | - | -
ODECOAtx: fatty acid intracellular transport | oleoyl-CoA(4-) [cytoplasm] ⇌ oleoyl-CoA(4-) [peroxisome] | several | - | - | -
PPItx: Diphosphate transporter, peroxisome | diphosphate(3-) [cytoplasm] ⇌ diphosphate(3-) [peroxisome] | several | - | - | -
PRISTANALtx: pristanal peroxisomal transport | Pristanal c [peroxisome] ⇌ Pristanal c [cytoplasm] | several | - | - | -
PRISTCOAtx: pristcoa peroxisomal transport | pristanoyl-CoA [peroxisome] ⇌ pristanoyl-CoA [cytoplasm] | several | - | - | -
PRISTtx: prist peroxisomal transport | pristanic acid [peroxisome] ⇌ pristanic acid [cytoplasm] | several | - | - | -
SCP21x: Sterol carrier protein 2 | phytanoyl-CoA(4-) [cytoplasm] ⇌ phytanoyl-CoA(4-) [peroxisome] | several | - | HGNC:10606 | -
SCP22x: Sterol carrier protein 2 | 4,8 dimethylnonanoyl-CoA [cytoplasm] ⇌ 4,8 dimethylnonanoyl-CoA [peroxisome] | several | - | HGNC:10606 | -
SERtp: L-serine transport, peroxisomal | L-serine [cytoplasm] ⇌ L-serine [peroxisome] | several | - | - | -
TCHOLAtx: bile acid intracellular transport | taurocholate [peroxisome] ⇌ taurocholate [cytoplasm] | several | - | - | -
TDCHOLAtx: bile acid intracellular transport | taurochenodeoxycholate [peroxisome] ⇌ taurochenodeoxycholate [cytoplasm] | several | - | - | -
TETHEX3COAtx: fatty acid intracellular transport | (6Z,9Z,12Z,15Z,18Z,21Z)-tetracosahexaenoyl-CoA(4-) [cytoplasm] ⇌ (6Z,9Z,12Z,15Z,18Z,21Z)-tetracosahexaenoyl-CoA(4-) [peroxisome] | several | - | - | -
TETPENT3COAtx: fatty acid intracellular transport | (6Z,9Z,12Z,15Z,18Z)-tetracosapentaenoyl-CoA [cytoplasm] ⇌ (6Z,9Z,12Z,15Z,18Z)-tetracosapentaenoyl-CoA [peroxisome] | several | - | - | -
TETPENT6COAtx: fatty acid intracellular transport | (6Z,9Z,12Z,15Z,18Z)-tetracosapentaenoyl-CoA(4-) [cytoplasm] ⇌ (6Z,9Z,12Z,15Z,18Z)-tetracosapentaenoyl-CoA(4-) [peroxisome] | several | - | - | -
THCHOLSTOICtm: lipid, flip-flop intracellular transport | 3alpha,7alpha,12alpha-trihydroxy-5beta-cholestan-26-oic acid [mitochondrion] ⇌ 3alpha,7alpha,12alpha-trihydroxy-5beta-cholestan-26-oic acid [peroxisome] | several | - | - | -
TMNDNCCOAtx: fatty acid intracellular transport | (5Z,8Z,11Z,14Z,17Z)-icosapentaenoyl-CoA(4-) [cytoplasm] ⇌ (5Z,8Z,11Z,14Z,17Z)-icosapentaenoyl-CoA(4-) [peroxisome] | several | - | - | -
r0934: Neurotransmitter:Sodium Symporter (NSS) TCDB:2.A.22.3.3 | taurine [cytoplasm] → taurine [peroxisome] | several | - | HGNC:11052 | -
r0954: MCT 1 Transport reaction | (R)-mevalonate [cytoplasm] ⇌ (R)-mevalonate [peroxisome] | several | - | HGNC:10922 | -
r0990: Postulated transport reaction | choloyl-CoA(4-) [peroxisome] ⇌ choloyl-CoA(4-) [cytoplasm] | several | - | - | -
r1019: Postulated transport reaction | chenodeoxycholoyl-CoA [peroxisome] ⇌ chenodeoxycholoyl-CoA [cytoplasm] | several | - | - | -
r1292: Postulated transport reaction | propionyl-CoA(4-) [cytoplasm] ⇌ propionyl-CoA(4-) [peroxisome] | several | - | - | -
r2502: ATP-binding Cassette (ABC) TCDB:3.A.1.203.3 | ATP(4-) [cytoplasm] + H2O [cytoplasm] + linoleoyl-CoA [cytoplasm] → ADP(3-) [cytoplasm] + H+ [cytoplasm] + linoleoyl-CoA [peroxisome] + phosphate [cytoplasm] | several | - | HGNC:61 | -
r2516: Major Facilitator(MFS) TCDB:2.A.1.13.1 | H+ [peroxisome] + (S)-lactate [peroxisome] ⇌ H+ [cytoplasm] + (S)-lactate [cytoplasm] | several | - | HGNC:10922 | -
r2518: ATP-binding Cassette (ABC) TCDB:3.A.1.203.1 | ATP(4-) [cytoplasm] + 3alpha,7alpha-dihydroxy-5beta-cholestan-26-oic acid [cytoplasm] + H2O [cytoplasm] → ADP(3-) [cytoplasm] + 3alpha,7alpha-dihydroxy-5beta-cholestan-26-oic acid [peroxisome] + H+ [cytoplasm] + phosphate [cytoplasm] | several | - | HGNC:67 | -
C9BRxtc: transport of dimethylnonanoylcarnitine from peroxisomes to cytosol | O-(4,8-dimethylnonanoyl)carnitine [peroxisome] ⇌ O-(4,8-dimethylnonanoyl)carnitine [cytoplasm] | several | - | HGNC:1421 | -
DOCO13ECOAtxc: transport of 13-docosenoylcoa into peroxisomes | ATP(4-) [cytoplasm] + 13-docosenoylcoa [cytoplasm] + H2O [cytoplasm] → ADP(3-) [cytoplasm] + 13-docosenoylcoa [peroxisome] + H+ [cytoplasm] + phosphate [cytoplasm] | several | - | HGNC:61 and HGNC:66 | -
DOCOSCOAtxc: transport of behenoylcoa into peroxisomes | ATP(4-) [cytoplasm] + behenoyl-CoA(4-) [cytoplasm] + H2O [cytoplasm] → ADP(3-) [cytoplasm] + behenoyl-CoA(4-) [peroxisome] + H+ [cytoplasm] + phosphate [cytoplasm] | several | - | HGNC:61 and HGNC:66 | -
STCOATxc: transport of Stearoyl-CoA from cytosol to peroxisomes | ATP(4-) [cytoplasm] + H2O [cytoplasm] + stearoyl-CoA(4-) [cytoplasm] → ADP(3-) [cytoplasm] + H+ [cytoplasm] + phosphate [cytoplasm] + stearoyl-CoA(4-) [peroxisome] | several | - | HGNC:61 | -
STRDNCCOAtxc: transport of stearidonylcoa into peroxisomes. | ATP(4-) [cytoplasm] + H2O [cytoplasm] + (6Z,9Z,12Z,15Z)-octadecatetraenoyl-CoA(4-) [cytoplasm] → ADP(3-) [cytoplasm] + H+ [cytoplasm] + phosphate [cytoplasm] + (6Z,9Z,12Z,15Z)-octadecatetraenoyl-CoA(4-) [peroxisome] | several | - | HGNC:61 | -
LACLt: Lactate transport | (S)-lactate [peroxisome] → (S)-lactate [cytoplasm] | several | - | - | -
CRNCAR3tp: carnitine-propcarnitine carrier, peroxisomal | (R)-carnitine [cytoplasm] + O-propanoylcarnitine [peroxisome] → (R)-carnitine [peroxisome] + O-propanoylcarnitine [cytoplasm] | several | - | - | -
r1006: Facilitated diffusion | O-malonylcarnitine [cytoplasm] + (R)-carnitine [peroxisome] → O-malonylcarnitine [peroxisome] + (R)-carnitine [cytoplasm] | several | - | - | -
CRNCARtp: carnitine-acetylcarnitine carrier, peroxisomal | O-acetyl-L-carnitine [peroxisome] + (R)-carnitine [cytoplasm] → O-acetyl-L-carnitine [cytoplasm] + (R)-carnitine [peroxisome] | several | - | HGNC:2342 | -
r1003: Facilitated diffusion | (R)-carnitine [cytoplasm] + O-linoelaidylcarnitine [peroxisome] → (R)-carnitine [peroxisome] + O-linoelaidylcarnitine [cytoplasm] | several | - | - | -
r1007: Facilitated diffusion | C20:4 carnitine [endoplasmic reticulum] + (R)-carnitine [cytoplasm] ⇌ C20:4 carnitine [cytoplasm] + (R)-carnitine [endoplasmic reticulum] | several | - | - | -